Organism: Bos taurus
Category: Metabolic

## Summary
A triglyceride (TG, triacylglycerol, TAG, or triacylglyceride) is an ester derived from glycerol and three fatty acids. Triglycerides are the main constituents of body fat in humans and other animals, as well as vegetable fat. They are also present in the blood to enable the bidirectional transference of adipose fat and blood glucose from the liver, and are a major component of human skin oils (Wikipedia). De novo biosynthesis of triglycerides is also known as the phosphatidic acid pathway, and it is mainly associated with the liver and adipose tissue. All membrane-localized enzymes are coloured dark green in the image. First, dihydroxyacetone phosphate (or glycerone phosphate) from glycolysis is used by the cytosolic enzyme glycerol-3-phosphate dehydrogenase [NAD(+)] to synthesize sn-glycerol 3-phosphate. Second, the mitochondrial outer membrane enzyme glycerol-3-phosphate acyltransferase esterifies an acyl-group to the sn-1 position of sn-glycerol 3-phosphate to form 1-acyl-sn-glycerol 3-phosphate (lysophosphatidic acid or LPA). The next three steps are localized to the endoplasmic reticulum membrane. The enzyme 1-acyl-sn-glycerol-3-phosphate acyltransferase converts LPA into phosphatidic acid (1,2-diacyl-sn-glycerol 3-phosphate) by esterifying an acyl-group to the sn-2 position of the glycerol backbone. Next, magnesium-dependent phosphatidate phosphatase catalyzes the conversion of phosphatidic acid into diacylglycerol. Last, the enzyme diacylglycerol O-acyltransferase synthesizes triacylglycerol from diacylglycerol and a fatty acyl-CoA.

## Steps
1. NADH + Dihydroxyacetone phosphate + Hydrogen Ion => NAD + Glycerol 3-phosphate; catalyst: Glycerol-3-phosphate dehydrogenase [NAD(+)], cytoplasmic (GPD1)
2. Stearoyl-CoA + Glycerol 3-phosphate => Coenzyme A + LPA(18:0/0:0); catalyst: Dihydroxyacetone phosphate acyltransferase (GNPAT)
3. Transport: LPA(18:0/0:0) [Mitochondrial Outer Membrane] => LPA(18:0/0:0) [Endoplasmic Reticulum Membrane]
4. LPA(18:0/0:0) + alpha-Linolenoyl-CoA => Coenzyme A + PA(18:0/18:3(9Z,12Z,15Z)); catalyst: 1-acyl-sn-glycerol-3-phosphate acyltransferase alpha (AGPAT1)
5. PA(18:0/18:3(9Z,12Z,15Z)) + Water => DG(18:0/18:3(9Z,12Z,15Z)/0:0) + Phosphate; catalyst: Lipin 1 (LPIN1)
6. DG(18:0/18:3(9Z,12Z,15Z)/0:0) + Meadoyl-CoA => Coenzyme A + TG(18:0/18:3(9Z,12Z,15Z)/20:3(5Z,8Z,11Z)); catalyst: Diacylglycerol O-acyltransferase 1 (DGAT1)

## Linked pathways
Glycolysis via Dihydroxyacetone phosphate

## Proteins
Glycerol-3-phosphate dehydrogenase [NAD(+)], cytoplasmic (GPD1, Q5EA88); Dihydroxyacetone phosphate acyltransferase (GNPAT, A4IF87); Lipin 1 (LPIN1, E1BPE8); Diacylglycerol O-acyltransferase 1 (DGAT1, Q8MK44); 1-acyl-sn-glycerol-3-phosphate acyltransferase alpha (AGPAT1, Q95JH2)

## Metabolites
Coenzyme A; DG(18:0/18:3(9Z,12Z,15Z)/0:0); Dihydroxyacetone phosphate; Glycerol 3-phosphate; Hydrogen Ion; LPA(18:0/0:0); Meadoyl-CoA; NAD; NADH; PA(18:0/18:3(9Z,12Z,15Z)); Phosphate; Stearoyl-CoA; TG(18:0/18:3(9Z,12Z,15Z)/20:3(5Z,8Z,11Z)); Water; alpha-Linolenoyl-CoA

Pathway: De Novo Triacylglycerol Biosynthesis TG(18:0/18:3(9Z,12Z,15Z)/20:3(5Z,8Z,11Z)) (SMP0074662, PW075678)